Butanoate metabolism in Bacillus amyloliquefaciens (strain FZB42)
Subsystem of Path2Models BMID000000140851, a genome-scale metabolic model of Bacillus amyloliquefaciens (strain FZB42). It holds 29 reactions and 48 genes.
The model assigns no subsystems; reactions are grouped by the KEGG pathway of their KEGG reaction, so a group may be only a fragment of its pathway. Arrows are two-way because the pipeline did not curate directions.

- H2O + crotonoyl-CoA(4-) <-> (S)-3-hydroxybutanoyl-CoA(4-) in the intracellular. (S)-3-Hydroxybutanoyl-CoA hydro-lyase (EC 4.2.1.-, 4.2.1.116, 4.2.1.17, 4.2.1.55), encoded by RBAM_RS12955 [RBAM_025600] or MetaCyc_GCM4_1010_MONOMER or MetaCyc_GCM4_1832_MONOMER.
- H(+) + NADH(2-) + acetoacetyl-CoA(4-) <-> (S)-3-hydroxybutanoyl-CoA(4-) + NAD(+) in the intracellular. (S)-3-Hydroxybutanoyl-CoA:NAD+ oxidoreductase (EC 1.1.1.157, 1.1.1.211, 1.1.1.35), encoded by RBAM_RS15135 [RBAM_029920] or RBAM_RS11340 [RBAM_022440].
- H(+) + acetoacetyl-CoA(4-) + NADPH <-> (S)-3-hydroxybutanoyl-CoA(4-) + NADP(+) in the intracellular. (S)-3-Hydroxybutanoyl-CoA:NADP+ oxidoreductase (EC 1.1.1.157, 1.1.1.35), encoded by RBAM_RS11340 [RBAM_022440] or RBAM_RS15135 [RBAM_029920].
- 2 H(+) + succinate(2-) + NADPH <-> 4-oxobutanoate + H2O + NADP(+) in the intracellular. Succinate-semialdehyde:NADP+ oxidoreductase (EC 1.2.1.16, 1.2.1.79), encoded by gabD [RBAM_004160] or MetaCyc_GCM4_414_MONOMER.
- H(+) + butanal + NADPH <-> butan-1-ol + NADP(+) in the intracellular. R03545 (EC 1.1.1.-), encoded by RBAM_RS14415 [RBAM_028470] or MetaCyc_GCM4_2813_MONOMER.
- H(+) + NADH(2-) + butanal <-> butan-1-ol + NAD(+) in the intracellular. R03544 (EC 1.1.1.-), encoded by RBAM_RS14415 [RBAM_028470].
- (R)-3-hydroxybutanoate + NAD(+) <-> H(+) + NADH(2-) + acetoacetate in the intracellular. (R)-3-Hydroxybutanoate:NAD+ oxidoreductase (EC 1.1.1.30), encoded by RBAM_RS09165 [RBAM_018200] or RBAM_RS19080 [RBAM_037840] or MetaCyc_GCM4_1818_MONOMER or MetaCyc_GCM4_3781_MONOMER.
- acetoacetate + acetyl-CoA(4-) <-> (3S)-3-hydroxy-3-methylglutaryl-CoA(5-) in the intracellular. (S)-3-hydroxy-3-methylglutaryl-CoA acetoacetate-lyase (acetyl-CoA-forming) (EC 4.1.3.4), encoded by RBAM_RS09240 [RBAM_018350] or MetaCyc_GCM4_1833_MONOMER.
- acetoacetate + succinyl-CoA(5-) <-> acetoacetyl-CoA(4-) + succinate(2-) in the intracellular. succinyl-CoA:acetoacetate CoA-transferase (EC 2.8.3.5), encoded by RBAM_RS09170 [RBAM_018210] or RBAM_RS09175 [RBAM_018220].
- CoA + acetoacetyl-CoA(4-) <-> 2 acetyl-CoA(4-) in the intracellular. Acetyl-CoA:acetyl-CoA C-acetyltransferase (EC 2.3.1.16, 2.3.1.9), encoded by RBAM_RS05340 [RBAM_010530] or RBAM_RS11345 [RBAM_022450].
- acetyl-CoA(4-) + butyrate <-> butanoyl-CoA + acetate in the intracellular. Butanoyl-CoA:acetate CoA-transferase (EC 2.8.3.8), encoded by RBAM_RS09845 [RBAM_019560] or MetaCyc_GCM4_1819_MONOMER.
- acetyl-CoA(4-) + 4-hydroxybutyrate <-> 4-hydroxybutyryl-CoA(4-) + acetate in the intracellular. acetyl-CoA: 4-hydroxybutanoate CoA transferase (EC 2.8.3.-), no gene assigned.
- H2O + vinylacetyl-CoA(4-) <-> 4-hydroxybutyryl-CoA(4-) in the intracellular. 4-hydroxybutanoyl-CoA hydro-lyase (EC 4.2.1.120), no gene assigned.
- CoA + butanoyl phosphate(2-) <-> butanoyl-CoA + phosphate in the intracellular. butanoyl-CoA:phosphate butanoyltransferase (EC 2.3.1.19), encoded by yqiS [RBAM_022370] or MetaCyc_GCM4_2235_MONOMER.
- diphosphate(3-) + AMP + butanoyl-CoA <-> CoA + ATP + butyrate in the intracellular. Butanoate:CoA ligase (AMP-forming) (EC 6.2.1.2, 6.2.1.30), encoded by RBAM_RS09845 [RBAM_019560].
- ATP + butyrate <-> butanoyl phosphate(2-) + ADP in the intracellular. ATP:butanoate 1-phosphotransferase (EC 2.7.2.7), encoded by buk [RBAM_022350] or MetaCyc_GCM4_2233_MONOMER.
- H(+) + butanoyl-CoA + NADPH <-> butanal + CoA + NADP(+) in the intracellular. butanal:NADP+ oxidoreductase (CoA-acylating) (EC 1.2.1.10, 1.2.1.57), no gene assigned.
- CoA + pyruvate <-> acetyl-CoA(4-) + formate in the intracellular. Acetyl-CoA:formate C-acetyltransferase (EC 1.97.1.4, 2.3.1.54), encoded by acoA [RBAM_008300] or acoB [RBAM_008310] or RBAM_RS04205 [RBAM_008320] or lpdA [RBAM_008330] or pdhA [RBAM_014420] or pdhB [RBAM_014430] or pdhC [RBAM_014440] or lpdA [RBAM_014450] or lpdA [RBAM_022340].
- H(+) + CO(2) + reduced ferredoxin + acetyl-CoA(4-) <-> CoA + oxidized ferredoxin + pyruvate in the intracellular. pyruvate:ferredoxin 2-oxidoreductase (CoA-acetylating) (EC 1.2.7.-, 1.2.7.1), encoded by acoA [RBAM_008300] or acoB [RBAM_008310] or RBAM_RS04205 [RBAM_008320] or lpdA [RBAM_008330] or pdhA [RBAM_014420] or pdhB [RBAM_014430] or pdhC [RBAM_014440] or lpdA [RBAM_014450] or lpdA [RBAM_022340].
- H(+) + 2 pyruvate <-> CO(2) + 2-acetyllactate in the intracellular. pyruvate:pyruvate acetaldehydetransferase (decarboxylating) (EC 2.2.1.6, 4.1.3.18), encoded by ilvN [RBAM_025360] or ilvB [RBAM_025370] or alsS [RBAM_033170] or MetaCyc_GCM4_2534_MONOMER or MetaCyc_GCM4_2535_MONOMER or MetaCyc_GCM4_3315_MONOMER.
- H(+) + 2-acetyllactate <-> CO(2) + (R)-acetoin in the intracellular. 2-Acetolactate carboxy-lyase (EC 4.1.1.5), encoded by budA [RBAM_033160] or MetaCyc_GCM4_3314_MONOMER.
- (R)-malate(2-) + NAD(+) <-> NADH(2-) + CO(2) + pyruvate in the intracellular. (R)-Malate:NAD+ oxidoreductase (decarboxylating) (EC 1.1.1.83), encoded by RBAM_RS03085 [RBAM_006090].
- 2 H(+) + NADH(2-) + succinate(2-) <-> 4-oxobutanoate + H2O + NAD(+) in the intracellular. Succinate-semialdehyde:NAD+ oxidoreductase (EC 1.2.1.16, 1.2.1.24), encoded by gabD [RBAM_004160] or MetaCyc_GCM4_414_MONOMER.
- H(+) + NADH(2-) + 4-oxobutanoate <-> 4-hydroxybutyrate + NAD(+) in the intracellular. 4-Hydroxybutanoate:NAD+ oxidoreductase (EC 1.1.1.61), no gene assigned.
- 4-oxobutanoate + L-glutamate <-> 4-aminobutanoate + 2-oxoglutarate in the intracellular. 4-aminobutanoate:2-oxoglutarate aminotransferase (EC 2.6.1.19), encoded by RBAM_RS01020 [RBAM_002040] or gabT [RBAM_004150] or MetaCyc_GCM4_202_MONOMER or MetaCyc_GCM4_413_MONOMER.
- 4-oxobutanoate + L-alanine zwitterion <-> 4-aminobutanoate + pyruvate in the intracellular. 4-aminobutyrate transaminase (pyruvate dependent) (EC 2.6.1.-, 2.6.1.96), encoded by RBAM_RS01020 [RBAM_002040] or gabT [RBAM_004150].
- succinate(2-) + Ubiquinone <-> Ubiquinol + fumarate(2-) in the intracellular. Succinate:ubiquinone oxidoreductase (EC 1.3.5.1), encoded by sdhB [RBAM_025500] or sdhA [RBAM_025510] or sdhC [RBAM_025520].
- H2O + crotonoyl-CoA(4-) <-> (R)-3-hydroxybutanoyl-CoA(4-) in the intracellular. (3R)-3-Hydroxybutanoyl-CoA hydro-lyase (EC 1.1.1.36, 4.2.1.55), no gene assigned.
- crotonoyl-CoA(4-) <-> vinylacetyl-CoA(4-) in the intracellular. Vinylacetyl-CoA delta3-delta2-isomerase (EC 5.3.3.3), no gene assigned.